Pathway: Metabolic pathways - Micromonospora aurantiaca (part 9 of 9)
KEGG pathway mau01100
Organism: Micromonospora aurantiaca (Prokaryotes > Bacteria > Actinomycetota > Micromonospora)
The steps and any description are KEGG's general ones. This genome's genes are matched to them by orthology.

Further reactions
* Pyridoxal <=> Pyridoxamine. Pyridoxamine + H2O + Oxygen <=> Pyridoxal + Ammonia + Hydrogen peroxide (R01710, EC 1.4.3.5). Catalysed by pyridoxamine 5'-phosphate oxidase: Micau_0516.
* Pyridoxal <=> Pyridoxine. Pyridoxine + Oxygen <=> Pyridoxal + Hydrogen peroxide (R01711, EC 1.4.3.5). Catalysed by pyridoxamine 5'-phosphate oxidase: Micau_0516.
* (R)-S-Lactoylglutathione <=> (R)-Lactate. (R)-S-Lactoylglutathione + H2O <=> Glutathione + (R)-Lactate (R01736, EC 3.1.2.6). Catalysed by hydroxyacylglutathione hydrolase: Micau_2298, Micau_2767, Micau_3663.
* O-Acetyl-L-homoserine <=> L-Homocysteine. O-Acetyl-L-homoserine + Thiosulfate + Thioredoxin + H+ <=> L-Homocysteine + Sulfite + Thioredoxin disulfide + Acetate (R02026). Catalysed by cystathionine gamma-synthase: Micau_0926.
* Imidazole-4-acetaldehyde <=> Imidazole-4-acetate. Imidazole-4-acetaldehyde + NAD+ + H2O <=> Imidazole-4-acetate + NADH + H+ (R04065, EC 1.2.1.3). Catalysed by aldehyde dehydrogenase (NAD+): Micau_0804, Micau_2279.
* N-Methylhistamine <=> Methylimidazole acetaldehyde. N-Methylhistamine + H2O + Oxygen <=> Methylimidazole acetaldehyde + Ammonia + Hydrogen peroxide (R04674, EC 1.4.3.4). Catalysed by monoamine oxidase: Micau_3577.
* Nicotinamide-beta-riboside <=> Nicotinamide. Nicotinamide-beta-riboside + Orthophosphate <=> Nicotinamide + alpha-D-Ribose 1-phosphate (R02294, EC 2.4.2.1). Catalysed by purine-nucleoside phosphorylase: Micau_5961.
* Nicotinamide-beta-riboside <=> Nicotinamide D-ribonucleotide. Nicotinamide D-ribonucleotide + H2O <=> Nicotinamide-beta-riboside + Orthophosphate (R02323, EC 3.1.3.5). Catalysed by 5'-nucleotidase: Micau_5934; 5'-nucleotidase: Micau_4238; 5'/3'-nucleotidase: Micau_2023.
* Nicotinamide D-ribonucleotide <=> NAD+. NAD+ + H2O <=> AMP + Nicotinamide D-ribonucleotide (R00103, EC 3.6.1.22). Catalysed by NAD+ diphosphatase: Micau_0888, Micau_5295.
* Nicotinamide D-ribonucleotide <=> NAD+. ATP + Nicotinamide D-ribonucleotide <=> Diphosphate + NAD+ (R00137, EC 2.7.7.18). Catalysed by nicotinate-nucleotide adenylyltransferase: Micau_4874.
* Nicotinamide D-ribonucleotide <=> Nicotinate D-ribonucleotide. Nicotinamide D-ribonucleotide + H2O <=> Nicotinate D-ribonucleotide + Ammonia (R02322, EC 3.5.1.42). Catalysed by nicotinamide-nucleotide amidase: Micau_1504.
* Deoxycytidine <=> Deoxyuridine. Deoxycytidine + H2O <=> Deoxyuridine + Ammonia (R02485, EC 3.5.4.5). Catalysed by cytidine deaminase: Micau_0778, Micau_2157.
* Deoxyuridine <=> dUMP. ATP + Deoxyuridine <=> ADP + dUMP (R02099, EC 2.7.1.21). Catalysed by thymidine kinase: Micau_3174.
* Deoxyuridine <=> dUMP. dUMP + H2O <=> Deoxyuridine + Orthophosphate (R02102, EC 3.1.3.5). Catalysed by 5'-nucleotidase: Micau_5934; 5'-nucleotidase: Micau_4238; 5'/3'-nucleotidase: Micau_2023.
* Deoxyuridine <=> Uracil. Deoxyuridine + Orthophosphate <=> Uracil + 2-Deoxy-D-ribose 1-phosphate (R02484, EC 2.4.2.4, 2.4.2.1). Catalysed by thymidine phosphorylase: Micau_0779; purine-nucleoside phosphorylase: Micau_5961.
* (R)-S-Lactoylglutathione <=> Methylglyoxal. (R)-S-Lactoylglutathione <=> Glutathione + Methylglyoxal (R02530, EC 4.4.1.5). Catalysed by lactoylglutathione lyase: Micau_3375.
* beta-D-Fructose 6-phosphate <=> alpha-D-Glucose 6-phosphate. alpha-D-Glucose 6-phosphate <=> beta-D-Fructose 6-phosphate (R02740, EC 5.3.1.9). Catalysed by glucose-6-phosphate isomerase: Micau_3594, Micau_4329; glucose/mannose-6-phosphate isomerase: Micau_0994.
* 2-Deoxy-D-ribose 5-phosphate <=> D-Glyceraldehyde 3-phosphate. 2-Deoxy-D-ribose 5-phosphate <=> D-Glyceraldehyde 3-phosphate + Acetaldehyde (R01066, EC 4.1.2.4). Catalysed by deoxyribose-phosphate aldolase: Micau_0805.
* 2-Deoxy-D-ribose 5-phosphate <=> Deoxyribose. 2-Deoxy-D-ribose 5-phosphate + ADP <=> Deoxyribose + ATP (R02750, EC 2.7.1.15). Catalysed by ribokinase: Micau_1240.
* 3-Oxoacyl-[acyl-carrier protein] <=> (3R)-3-Hydroxyacyl-[acyl-carrier protein]. (3R)-3-Hydroxyacyl-[acyl-carrier protein] + NADP+ <=> 3-Oxoacyl-[acyl-carrier protein] + NADPH + H+ (R02767, EC 1.1.1.100). Catalysed by 3-oxoacyl-[acyl-carrier protein] reductase: Micau_0205, Micau_0679, Micau_2702, Micau_2731, Micau_4300, Micau_4743, Micau_4849, Micau_5181, Micau_5347.
* UDP-N-acetylmuramoyl-L-alanyl-gamma-D-glutamyl-L-lysine <=> UDPMurNAc(oyl-L-Ala-D-gamma-Glu-L-Lys-D-Ala-D-Ala). ATP + UDP-N-acetylmuramoyl-L-alanyl-gamma-D-glutamyl-L-lysine + D-Alanyl-D-alanine <=> ADP + Orthophosphate + UDPMurNAc(oyl-L-Ala-D-gamma-Glu-L-Lys-D-Ala-D-Ala) (R04573, EC 6.3.2.10). Catalysed by UDP-N-acetylmuramoyl-tripeptide--D-alanyl-D-alanine ligase: Micau_4476.
* UDPMurNAc(oyl-L-Ala-D-gamma-Glu-L-Lys-D-Ala-D-Ala) <=> MurAc(oyl-L-Ala-D-gamma-Glu-L-Lys-D-Ala-D-Ala)-diphospho-undecaprenol. UDPMurNAc(oyl-L-Ala-D-gamma-Glu-L-Lys-D-Ala-D-Ala) + di-trans,poly-cis-Undecaprenyl phosphate <=> UMP + MurAc(oyl-L-Ala-D-gamma-Glu-L-Lys-D-Ala-D-Ala)-diphospho-undecaprenol (R05629, EC 2.7.8.13). Catalysed by phospho-N-acetylmuramoyl-pentapeptide-transferase: Micau_1927, Micau_4475.
* MurAc(oyl-L-Ala-D-gamma-Glu-L-Lys-D-Ala-D-Ala)-diphospho-undecaprenol <=> Undecaprenyl-diphospho-N-acetylmuramoyl-(N-acetylglucosamine)-L-alanyl-gamma-D-glutamyl-L-lysyl-D-alanyl-D-alanine. MurAc(oyl-L-Ala-D-gamma-Glu-L-Lys-D-Ala-D-Ala)-diphospho-undecaprenol + UDP-N-acetyl-alpha-D-glucosamine <=> Undecaprenyl-diphospho-N-acetylmuramoyl-(N-acetylglucosamine)-L-alanyl-gamma-D-glutamyl-L-lysyl-D-alanyl-D-alanine + UDP (R05662, EC 2.4.1.227). Catalysed by UDP-N-acetylglucosamine--N-acetylmuramyl-(pentapeptide) pyrophosphoryl-undecaprenol N-acetylglucosamine transferase: Micau_4473.
* Undecaprenyl-diphospho-N-acetylmuramoyl-(N-acetylglucosamine)-L-alanyl-gamma-D-glutamyl-L-lysyl-D-alanyl-D-alanine <=> Undecaprenyl-diphospho-N-acetylmuramoyl-(N-acetylglucosamine)-L-alanyl-D-isoglutaminyl-L-lysyl-D-alanyl-D-alanine. ATP + Undecaprenyl-diphospho-N-acetylmuramoyl-(N-acetylglucosamine)-L-alanyl-gamma-D-glutamyl-L-lysyl-D-alanyl-D-alanine + Ammonia <=> ADP + Orthophosphate + Undecaprenyl-diphospho-N-acetylmuramoyl-(N-acetylglucosamine)-L-alanyl-D-isoglutaminyl-L-lysyl-D-alanyl-D-alanine (R05030, EC 6.3.5.13). Catalysed by lipid II isoglutaminyl synthase (glutamine-hydrolysing): Micau_4483; lipid II isoglutaminyl synthase (glutamine-hydrolysing): Micau_4482.
* XTP <=> Xanthosine 5'-phosphate. XTP + H2O <=> Xanthosine 5'-phosphate + Diphosphate (R02720, EC 3.6.1.66). Catalysed by XTP/dITP diphosphohydrolase: Micau_1161.
* 5-Hydroxyindoleacetaldehyde <=> Serotonin. Serotonin + H2O + Oxygen <=> 5-Hydroxyindoleacetaldehyde + Ammonia + Hydrogen peroxide (R02908, EC 1.4.3.4). Catalysed by monoamine oxidase: Micau_3577.
* Pantetheine <=> Pantetheine 4'-phosphate. ATP + Pantetheine <=> ADP + Pantetheine 4'-phosphate (R02971, EC 2.7.1.33). Catalysed by type III pantothenate kinase: Micau_5853.
* UDP-N-acetylmuramoyl-L-alanine <=> UDP-N-acetylmuramate. ATP + UDP-N-acetylmuramate + L-Alanine <=> ADP + Orthophosphate + UDP-N-acetylmuramoyl-L-alanine (R03193, EC 6.3.2.8). Catalysed by UDP-N-acetylmuramate--alanine ligase: Micau_4472.
* O-Acetyl-L-homoserine <=> L-Cystathionine. O-Acetyl-L-homoserine + L-Cysteine <=> L-Cystathionine + Acetate (R03217, EC 2.5.1.48). Catalysed by cystathionine gamma-synthase: Micau_0926.
* 4-Trimethylammoniobutanal <=> 4-Trimethylammoniobutanoate. 4-Trimethylammoniobutanal + NAD+ + H2O <=> 4-Trimethylammoniobutanoate + NADH + H+ (R03283, EC 1.2.1.3). Catalysed by aldehyde dehydrogenase (NAD+): Micau_0804, Micau_2279.
* 2',3'-Cyclic AMP <=> 3'-AMP. 2',3'-Cyclic AMP + H2O <=> 3'-AMP (R03537, EC 3.1.4.16). Catalysed by 2',3'-cyclic-nucleotide 2'-phosphodiesterase / 3'-nucleotidase: Micau_3244.
* 3'-AMP <=> Adenosine. 3'-AMP + H2O <=> Adenosine + Orthophosphate (R01562, EC 3.1.3.6). Catalysed by 2',3'-cyclic-nucleotide 2'-phosphodiesterase / 3'-nucleotidase: Micau_3244; 5'/3'-nucleotidase: Micau_2023.
* 2',3'-Cyclic UMP <=> 3'-UMP. 2',3'-Cyclic UMP + H2O <=> 3'-UMP (R03538, EC 3.1.4.16). Catalysed by 2',3'-cyclic-nucleotide 2'-phosphodiesterase / 3'-nucleotidase: Micau_3244.
* 3'-UMP <=> Uridine. 3'-UMP + H2O <=> Uridine + Orthophosphate (R01877, EC 3.1.3.6). Catalysed by 2',3'-cyclic-nucleotide 2'-phosphodiesterase / 3'-nucleotidase: Micau_3244; 5'/3'-nucleotidase: Micau_2023.
* Carbamate <=> Carbamoyl phosphate. ATP + Carbamate <=> ADP + Carbamoyl phosphate (R01395, EC 6.3.5.5). Catalysed by carbamoyl-phosphate synthase large subunit: Micau_2335; carbamoyl-phosphate synthase small subunit: Micau_2334.
* D-Allose 6-phosphate <=> D-Allulose 6-phosphate (R09030, EC 5.3.1.6). Catalysed by ribose 5-phosphate isomerase B: Micau_4925.
* L-Selenocysteine <=> L-Alanine + Hydrogen selenide. L-Selenocysteine + Reduced acceptor <=> Hydrogen selenide + L-Alanine + Acceptor (R03599, EC 4.4.1.16). Catalysed by cysteine desulfurase / selenocysteine lyase: Micau_4314.
* Hydrogen selenide <=> Selenophosphoric acid. ATP + Hydrogen selenide + H2O <=> AMP + Selenophosphoric acid + Orthophosphate (R03595, EC 2.7.9.3). Catalysed by selenide, water dikinase: Micau_1542.
* Selenophosphoric acid <=> L-Selenocysteinyl-tRNA(Sec). L-Seryl-tRNA(Sec) + Selenophosphoric acid <=> L-Selenocysteinyl-tRNA(Sec) + Orthophosphate (R08219, EC 2.9.1.1). Catalysed by L-seryl-tRNA(Ser) seleniumtransferase: Micau_2507, Micau_3236.
* 2-Dehydro-3-deoxy-L-fuconate <=> L-Fuconate. L-Fuconate <=> 2-Dehydro-3-deoxy-L-fuconate + H2O (R03688, EC 4.2.1.68). Catalysed by L-fuconate dehydratase: Micau_3549.
* Aminoacetone <=> Methylglyoxal. Aminoacetone + H2O + Oxygen <=> Methylglyoxal + Ammonia + Hydrogen peroxide (R02529, EC 1.4.3.4). Catalysed by monoamine oxidase: Micau_3577.
* Phylloquinone <=> Phylloquinol. Phylloquinone + NADH + H+ <=> Phylloquinol + NAD+ (R03816, EC 1.6.5.2). Catalysed by NAD(P)H dehydrogenase (quinone): Micau_1898, Micau_4173.
* Glutaminyl-tRNA <=> L-Glutamyl-tRNA(Gln). Glutaminyl-tRNA + L-Glutamate + Orthophosphate + ADP <=> L-Glutamyl-tRNA(Gln) + L-Glutamine + ATP + H2O (R03905, EC 6.3.5.7). Catalysed by aspartyl-tRNA(Asn)/glutamyl-tRNA(Gln) amidotransferase subunit A: Micau_1268; aspartyl-tRNA(Asn)/glutamyl-tRNA(Gln) amidotransferase subunit B: Micau_1270; aspartyl-tRNA(Asn)/glutamyl-tRNA(Gln) amidotransferase subunit C: Micau_1267.
* 2',3'-Cyclic CMP <=> 3'-CMP. 2',3'-Cyclic CMP + H2O <=> 3'-CMP (R03929, EC 3.1.4.16). Catalysed by 2',3'-cyclic-nucleotide 2'-phosphodiesterase / 3'-nucleotidase: Micau_3244.
* 3'-CMP <=> Cytidine. 3'-CMP + H2O <=> Cytidine + Orthophosphate (R02370, EC 3.1.3.6). Catalysed by 2',3'-cyclic-nucleotide 2'-phosphodiesterase / 3'-nucleotidase: Micau_3244; 5'/3'-nucleotidase: Micau_2023.
* 2-Hydroxyglutarate <=> 2-Hydroxyglutaryl-CoA. Acetyl-CoA + 2-Hydroxyglutarate <=> Acetate + 2-Hydroxyglutaryl-CoA (R04000, EC 2.8.3.12). Catalysed by glutaconate CoA-transferase, subunit A: Micau_3779; glutaconate CoA-transferase, subunit B: Micau_3780.
* 3-Hydroxyisovaleryl-CoA <=> 3-Methylcrotonyl-CoA. 3-Hydroxyisovaleryl-CoA <=> 3-Methylcrotonyl-CoA + H2O (R04137, EC 4.2.1.17). Catalysed by enoyl-CoA hydratase: Micau_1246, Micau_3782; 3-hydroxyacyl-CoA dehydrogenase / enoyl-CoA hydratase / 3-hydroxybutyryl-CoA epimerase: Micau_2142.
* Globoside <=> alpha-D-Galactosyl-(1->4)-beta-D-galactosyl-(1->4)-beta-D-glucosyl-(1<->1)-ceramide. alpha-D-Galactosyl-(1->4)-beta-D-galactosyl-(1->4)-beta-D-glucosyl-(1<->1)-ceramide + N-Acetyl-D-galactosamine <=> Globoside + H2O (R04184, EC 3.2.1.52). Catalysed by hexosaminidase: Micau_4813.
* alpha-D-Galactosyl-(1->4)-beta-D-galactosyl-(1->4)-beta-D-glucosyl-(1<->1)-ceramide <=> Lactosylceramide. alpha-D-Galactosyl-(1->4)-beta-D-galactosyl-(1->4)-beta-D-glucosyl-(1<->1)-ceramide + H2O <=> D-Galactose + Lactosylceramide (R03618, EC 3.2.1.22). Catalysed by alpha-galactosidase: Micau_1711, Micau_3680.
* (2S,3S)-3-Hydroxy-2-methylbutanoyl-CoA <=> 2-Methylacetoacetyl-CoA. (2S,3S)-3-Hydroxy-2-methylbutanoyl-CoA + NAD+ <=> 2-Methylacetoacetyl-CoA + NADH + H+ (R04203, EC 1.1.1.35). Catalysed by 3-hydroxyacyl-CoA dehydrogenase / enoyl-CoA hydratase / 3-hydroxybutyryl-CoA epimerase: Micau_2142.
* (2S,3S)-3-Hydroxy-2-methylbutanoyl-CoA <=> 2-Methylbut-2-enoyl-CoA. (2S,3S)-3-Hydroxy-2-methylbutanoyl-CoA <=> 2-Methylbut-2-enoyl-CoA + H2O (R04204, EC 4.2.1.17). Catalysed by enoyl-CoA hydratase: Micau_1246, Micau_3782; 3-hydroxyacyl-CoA dehydrogenase / enoyl-CoA hydratase / 3-hydroxybutyryl-CoA epimerase: Micau_2142.
* 2-Methylbut-2-enoyl-CoA <=> (S)-2-Methylbutanoyl-CoA. (S)-2-Methylbutanoyl-CoA + Acceptor <=> 2-Methylbut-2-enoyl-CoA + Reduced acceptor (R03172, EC 1.3.8.5, 1.3.8.7). Catalysed by acyl-CoA dehydrogenase: Micau_0196, Micau_1667, Micau_2277, Micau_2614, Micau_2615, Micau_3855, Micau_5910; short-chain 2-methylacyl-CoA dehydrogenase: Micau_0078.
* N-Acetyl-D-galactosaminyl-(N-acetylneuraminyl)-D-galactosyl-D-glucosylceramide <=> GM3. N-Acetyl-D-galactosaminyl-(N-acetylneuraminyl)-D-galactosyl-D-glucosylceramide + H2O <=> GM3 + N-Acetyl-D-galactosamine (R04586, EC 3.2.1.52). Catalysed by hexosaminidase: Micau_4813.
* GM3 <=> Lactosylceramide. Lactosylceramide + N-Acetylneuraminate <=> GM3 + H2O (R03491, EC 3.2.1.18). Catalysed by sialidase-1: Micau_2667.
* 3-(3-Hydroxyphenyl)propanoic acid <=> 3-(2,3-Dihydroxyphenyl)propanoate. 3-(3-Hydroxyphenyl)propanoic acid + Oxygen + NADH + H+ <=> 3-(2,3-Dihydroxyphenyl)propanoate + H2O + NAD+ (R06786, EC 1.14.13.127). Catalysed by 3-(3-hydroxy-phenyl)propionate hydroxylase: Micau_3866.
* Phenylpropanoate <=> cis-3-(Carboxy-ethyl)-3,5-cyclo-hexadiene-1,2-diol. Phenylpropanoate + Oxygen + NADH + H+ <=> cis-3-(Carboxy-ethyl)-3,5-cyclo-hexadiene-1,2-diol + NAD+ (R06782, EC 1.14.12.19). Catalysed by 3-phenylpropionate/trans-cinnamate dioxygenase ferredoxin component: Micau_4316.
* 5-Hydroxyindoleacetaldehyde <=> 5-Hydroxyindoleacetate. 5-Hydroxyindoleacetaldehyde + NAD+ + H2O <=> 5-Hydroxyindoleacetate + H+ + NADH (R04903, EC 1.2.1.3). Catalysed by aldehyde dehydrogenase (NAD+): Micau_0804, Micau_2279.
* 5-Hydroxykynurenamine <=> 4,6-Dihydroxyquinoline. 5-Hydroxykynurenamine + H2O + Oxygen <=> 4,6-Dihydroxyquinoline + Ammonia + Hydrogen peroxide + H2O (R04908, EC 1.4.3.4). Catalysed by monoamine oxidase: Micau_3577.
* Se-Methyl-L-selenocysteine <=> Methaneselenol. Se-Methyl-L-selenocysteine + H2O <=> Pyruvate + Ammonia + Methaneselenol (R09366, EC 4.4.1.1). Catalysed by cystathionine gamma-lyase: Micau_1338.
* L-Selenocysteine <=> L-Selenocystathionine. O-Phosphorylhomoserine + L-Selenocysteine <=> L-Selenocystathionine + Orthophosphate (R04944, EC 2.5.1.48). Catalysed by cystathionine gamma-synthase: Micau_0926.
* L-Selenocystathionine <=> Selenohomocysteine. L-Selenocystathionine + H2O <=> Selenohomocysteine + Ammonia + Pyruvate (R04941, EC 4.4.1.13). Catalysed by cysteine-S-conjugate beta-lyase: Micau_3081.
* Selenohomocysteine <=> L-Selenomethionine. Selenohomocysteine + 5-Methyltetrahydropteroyltri-L-glutamate <=> L-Selenomethionine + Tetrahydropteroyltri-L-glutamate (R09365, EC 2.1.1.13). Catalysed by 5-methyltetrahydrofolate--homocysteine methyltransferase: Micau_2921.
* L-Selenomethionine <=> Methaneselenol. L-Selenomethionine + H2O <=> Methaneselenol + Ammonia + 2-Oxobutanoate (R04770, EC 4.4.1.1, 4.4.1.11). Catalysed by cystathionine gamma-lyase: Micau_1338; methionine-gamma-lyase: Micau_4395.
* L-Selenomethionine <=> Selenomethionyl-tRNA(Met). ATP + L-Selenomethionine + tRNA(Met) <=> AMP + Diphosphate + Selenomethionyl-tRNA(Met) (R04773, EC 6.1.1.10). Catalysed by methionyl-tRNA synthetase: Micau_0740, Micau_3804.
* L-Selenocysteine <=> L-Selenocystathionine. O-Succinyl-L-homoserine + L-Selenocysteine <=> L-Selenocystathionine + Succinate (R04946, EC 2.5.1.48). Catalysed by cystathionine gamma-synthase: Micau_0926.
* GA2 <=> Lactosylceramide. GA2 + H2O <=> Lactosylceramide + N-Acetyl-D-galactosamine (R03492, EC 3.2.1.52). Catalysed by hexosaminidase: Micau_4813.
* 2',3'-Cyclic GMP <=> Guanosine 3'-phosphate. 2',3'-Cyclic GMP + H2O <=> Guanosine 3'-phosphate (R05135, EC 3.1.4.16). Catalysed by 2',3'-cyclic-nucleotide 2'-phosphodiesterase / 3'-nucleotidase: Micau_3244.
* Guanosine 3'-phosphate <=> Guanosine. Guanosine 3'-phosphate + H2O <=> Guanosine + Orthophosphate (R02148, EC 3.1.3.6). Catalysed by 2',3'-cyclic-nucleotide 2'-phosphodiesterase / 3'-nucleotidase: Micau_3244; 5'/3'-nucleotidase: Micau_2023.
* trans-3-Chloroacrylic acid <=> trans-3-Chloroallyl aldehyde. trans-3-Chloroallyl aldehyde + H2O <=> trans-3-Chloroacrylic acid + 2 H+ (R05237, EC 1.2.1.3). Catalysed by aldehyde dehydrogenase (NAD+): Micau_0804, Micau_2279.
* trans-3-Chloroallyl aldehyde <=> trans-3-Chloro-2-propene-1-ol. trans-3-Chloro-2-propene-1-ol + NAD+ <=> trans-3-Chloroallyl aldehyde + NADH + H+ (R05233, EC 1.1.1.1). Catalysed by S-(hydroxymethyl)glutathione dehydrogenase / alcohol dehydrogenase: Micau_2280; alcohol dehydrogenase, propanol-preferring: Micau_2389, Micau_3246.
* trans-3-Chloro-2-propene-1-ol <=> trans-1,3-Dichloropropene. trans-1,3-Dichloropropene + H2O <=> trans-3-Chloro-2-propene-1-ol + Hydrochloric acid (R05367, EC 3.8.1.5). Catalysed by haloalkane dehalogenase: Micau_3745.
* cis-3-Chloroacrylic acid <=> cis-3-Chloroallyl aldehyde. cis-3-Chloroallyl aldehyde + H2O <=> cis-3-Chloroacrylic acid + 2 H+ (R05238, EC 1.2.1.3). Catalysed by aldehyde dehydrogenase (NAD+): Micau_0804, Micau_2279.
* cis-3-Chloroallyl aldehyde <=> cis-3-Chloro-2-propene-1-ol. cis-3-Chloro-2-propene-1-ol + NAD+ <=> cis-3-Chloroallyl aldehyde + NADH + H+ (R05234, EC 1.1.1.1). Catalysed by S-(hydroxymethyl)glutathione dehydrogenase / alcohol dehydrogenase: Micau_2280; alcohol dehydrogenase, propanol-preferring: Micau_2389, Micau_3246.
* cis-3-Chloro-2-propene-1-ol <=> cis-1,3-Dichloropropene. cis-1,3-Dichloropropene + H2O <=> cis-3-Chloro-2-propene-1-ol + Hydrochloric acid (R05368, EC 3.8.1.5). Catalysed by haloalkane dehalogenase: Micau_3745.
* Chloroacetic acid <=> Chloroacetaldehyde. Chloroacetaldehyde + NAD+ + H2O <=> Chloroacetic acid + NADH + H+ (R05286, EC 1.2.1.3). Catalysed by aldehyde dehydrogenase (NAD+): Micau_0804, Micau_2279.
* 2-Chloroethanol <=> 1,2-Dichloroethane. 1,2-Dichloroethane + H2O <=> 2-Chloroethanol + Hydrochloric acid (R05284, EC 3.8.1.5). Catalysed by haloalkane dehalogenase: Micau_3745.
* Chloroacetic acid <=> Glycolate. Chloroacetic acid + H2O <=> Glycolate + Hydrochloric acid (R05287, EC 3.8.1.3). Catalysed by haloacetate dehalogenase: Micau_2861, Micau_3067.
* cis-2-Chloro-4-carboxymethylenebut-2-en-1,4-olide <=> 2-Chloromaleylacetate. cis-2-Chloro-4-carboxymethylenebut-2-en-1,4-olide + H2O <=> 2-Chloromaleylacetate (R05511, EC 3.1.1.45). Catalysed by carboxymethylenebutenolidase: Micau_0901, Micau_3314.
* L-Allothreonine <=> Glycine. L-Allothreonine <=> Glycine + Acetaldehyde (R06171, EC 4.1.2.48). Catalysed by threonine aldolase: Micau_4511.
* 4-Fluoromuconolactone <=> 2-Maleylacetate. 4-Fluoromuconolactone + H2O <=> 2-Maleylacetate + Hydrofluoric acid (R08121, EC 3.1.1.45). Catalysed by carboxymethylenebutenolidase: Micau_0901, Micau_3314.
* 7,9,12-Decaketide intermediate 4 <=> 7,9,12-Decaketide intermediate 5. 7,9,12-Decaketide intermediate 4 + NADPH + H+ <=> 7,9,12-Decaketide intermediate 5 + NADP+ (R09264, EC 1.1.1.-). Catalysed by ketoreductase: Micau_4010.
* 7,9,12-Decaketide intermediate 6 <=> 12-Deoxyaklanonic acid (R09326). Catalysed by cyclase: Micau_4023.
* 1D-chiro-Inositol <=> 1-Keto-D-chiro-inositol. 1D-chiro-Inositol + NAD+ <=> 1-Keto-D-chiro-inositol + NADH + H+ (R09951, EC 1.1.1.369). Catalysed by myo-inositol 2-dehydrogenase / D-chiro-inositol 1-dehydrogenase: Micau_2610, Micau_2874.
* Linamarin <=> Acetone cyanohydrin. Linamarin + H2O <=> Acetone cyanohydrin + beta-D-Glucose (R10040, EC 3.2.1.21). Catalysed by beta-glucosidase: Micau_3144; beta-glucosidase: Micau_1665, Micau_3096, Micau_4168, Micau_4705, Micau_5688.
* (S)-2-Aminobutanoate <=> 2-Oxobutanoate. (S)-2-Aminobutanoate + 2-Oxoglutarate <=> 2-Oxobutanoate + L-Glutamate (R10991, EC 2.6.1.42). Catalysed by branched-chain amino acid aminotransferase: Micau_1309.
* (S)-2-Aminobutanoate <=> gamma-L-Glutamyl-L-2-aminobutyrate. ATP + L-Glutamate + (S)-2-Aminobutanoate <=> ADP + Orthophosphate + gamma-L-Glutamyl-L-2-aminobutyrate (R10993, EC 6.3.2.2). Catalysed by glutamate---cysteine ligase: Micau_3411.
* Acyl-[acyl-carrier protein] <=> Acyl phosphate. Acyl-[acyl-carrier protein] + Orthophosphate <=> Acyl phosphate + Acyl-carrier protein (R12240, EC 2.3.1.274). Catalysed by phosphate acyltransferase: Micau_1359.
* UDP-N-acetylmuramoyl-L-alanine <=> UDP-N-acetyl-alpha-D-muramoyl-L-alanyl-L-glutamate. ATP + UDP-N-acetylmuramoyl-L-alanine + L-Glutamate <=> ADP + Orthophosphate + UDP-N-acetyl-alpha-D-muramoyl-L-alanyl-L-glutamate (R12272, EC 6.3.2.53). Catalysed by UDP-N-acetylmuramoyl-L-alanine---L-glutamate ligase: Micau_4222.
* UDP-N-acetyl-alpha-D-muramoyl-L-alanyl-L-glutamate <=> UDP-N-acetylmuramoyl-L-alanyl-D-glutamate. ATP + UDP-N-acetyl-alpha-D-muramoyl-L-alanyl-L-glutamate + H2O <=> AMP + Diphosphate + UDP-N-acetylmuramoyl-L-alanyl-D-glutamate (R12271, EC 5.1.1.23). Catalysed by UDP-N-acetyl-alpha-D-muramoyl-L-alanyl-L-glutamate epimerase: Micau_4223.
* Bilirubin <=> Biliverdin. Bilirubin + Oxidised coenzyme F420-(gamma-Glu)n <=> Biliverdin + Reduced coenzyme F420-(gamma-Glu)n (R12481, EC 1.3.98.-). Catalysed by F420H(2)-dependent biliverdin reductase: Micau_0552, Micau_5001.
* Daidzin <=> Daidzein. Daidzin + H2O <=> Daidzein + beta-D-Glucose (R13051, EC 3.2.1.21). Catalysed by beta-glucosidase: Micau_3144; beta-glucosidase: Micau_1665, Micau_3096, Micau_4168, Micau_4705, Micau_5688.
* Acyl-[acyl-carrier protein] + Malonyl-[acyl-carrier protein] <=> 3-Oxoacyl-[acyl-carrier protein] + CO2 + Acyl-carrier protein (R02768, EC 2.3.1.179). Catalysed by 3-oxoacyl-[acyl-carrier-protein] synthase II: Micau_2641, Micau_3483, Micau_3486, Micau_3725, Micau_4715.
* 1,3,4,6-Tetrachloro-1,4-cyclohexadiene + H2O <=> 2,4,5-Trichloro-2,5-cyclohexadiene-1-ol + Hydrochloric acid (R05369, EC 3.8.1.5). Catalysed by haloalkane dehalogenase: Micau_3745.
* 2,4,5-Trichloro-2,5-cyclohexadiene-1-ol + H2O <=> 2,5-Dichloro-2,5-cyclohexadiene-1,4-diol + Hydrochloric acid (R05370, EC 3.8.1.5). Catalysed by haloalkane dehalogenase: Micau_3745.

Other genes on the map
* Micau_5137: ATP synthase F0, A subunit [K02108]
* Micau_5135: ATP synthase F0, B subunit [K02109]
* Micau_5136: H+transporting two-sector ATPase C subunit [K02110]
* Micau_5133: ATP synthase F1, alpha subunit [K02111; EC 7.1.2.2, 7.2.2.1]
* Micau_5131: ATP synthase F1, beta subunit [K02112; EC 7.1.2.2, 7.2.2.1]
* Micau_5134: ATP synthase F1, delta subunit [K02113]
* Micau_5129: ATPase, F1 complex, delta/epsilon subunit-like [K02114]
* Micau_5132: ATP synthase F1, gamma subunit [K02115]
* Micau_1148: cytochrome c oxidase, subunit I [K02274; EC 7.1.1.9]
* Micau_2869: cytochrome c oxidase, subunit I [K02274; EC 7.1.1.9]
* Micau_4572: cytochrome c oxidase, subunit II [K02275; EC 7.1.1.9]
* Micau_4566: Cytochrome-c oxidase [K02276; EC 7.1.1.9]
* Micau_4478: Peptidoglycan glycosyltransferase [K03587; EC 3.4.16.4]
* Micau_0908: FAD-dependent pyridine nucleotide-disulphide oxidoreductase [K03885; EC 1.6.5.9]
* Micau_2819: FAD-dependent pyridine nucleotide-disulphide oxidoreductase [K03885; EC 1.6.5.9]
* Micau_4565: cytochrome c class I [K03889; EC 7.1.1.8]
* Micau_4564: Rieske (2Fe-2S) iron-sulphur domain [K03890; EC 7.1.1.8]
* Micau_4563: Cytochrome b/b6 domain [K03891; EC 7.1.1.8]
* Micau_0098: Peptidoglycan glycosyltransferase [K05364]
* Micau_3394: peptidase S11 D-alanyl-D-alanine carboxypeptidase 1 [K07258; EC 3.4.16.4]
* Micau_3397: peptidase S11 D-alanyl-D-alanine carboxypeptidase 1 [K07258; EC 3.4.16.4]
* Micau_1138: D-alanyl-D-alanine carboxypeptidase/D-alanyl-D-alanine-endopeptidase [K07259; EC 3.4.16.4, 3.4.21.-]
* Micau_5891: D-alanyl-D-alanine carboxypeptidase/D-alanyl-D-alanine-endopeptidase [K07259; EC 3.4.16.4, 3.4.21.-]
* Micau_3639: membrane protein-like protein [K14340; EC 2.4.1.-]
* Micau_5245: hypothetical protein [K14340; EC 2.4.1.-]
* Micau_3439: DoxX family protein [K16937; EC 1.8.5.2]
* Micau_2505: protein of unknown function DUF1702 [K21161]
* Micau_2506: FG-GAP repeat protein [K21162]
* Micau_2513: hypothetical protein [K21163]
* Micau_2710: fatty acid desaturase [K22769; EC 1.14.19.-]
* Micau_2709: Oxidoreductase FAD-binding domain protein [K22770]
* Micau_5569: Alcohol dehydrogenase GroES domain protein [K22969; EC 1.1.1.47]
* Micau_4571: Cytochrome-c oxidase [K27109; EC 7.1.1.9]

Modules complete in this genome
* Valine/isoleucine biosynthesis, pyruvate => valine / 2-oxobutanoate => isoleucine (M00019)
* Tryptophan biosynthesis, chorismate => tryptophan (M00023)
* Riboflavin biosynthesis, plants and bacteria, GTP => riboflavin/FMN/FAD (M00125)
* C10-C20 isoprenoid biosynthesis, bacteria (M00364)
* C10-C20 isoprenoid biosynthesis, archaea (M00365)
* Histidine biosynthesis, PRPP => histidine (M00026)
* Ornithine biosynthesis, glutamate => ornithine (M00028)
* Methionine degradation (M00035)
* De novo purine biosynthesis, PRPP + glutamine => IMP (M00048)
* Adenine ribonucleotide biosynthesis, IMP => ADP,ATP (M00049)
* Guanine ribonucleotide biosynthesis, IMP => GDP,GTP (M00050)
* Pyrimidine ribonucleotide biosynthesis, UMP => UDP/UTP,CDP/CTP (M00052)
* Deoxyribonucleotide biosynthesis, ADP/GDP/CDP/UDP => dATP/dGTP/dCTP/dUTP (M00053)
* beta-Oxidation, acyl-CoA synthesis (M00086)
* GABA biosynthesis, eukaryotes, putrescine => GABA (M00135)
* Glucuronate degradation, glucuronate => pyruvate + glyceraldehyde-3P (M00061)
* Cysteine biosynthesis, homocysteine + serine => cysteine (M00338)
* NADH:quinone oxidoreductase, prokaryotes (M00144)
* Citrate cycle, first carbon oxidation, oxaloacetate => 2-oxoglutarate (M00010)
* Citrate cycle, second carbon oxidation, 2-oxoglutarate => oxaloacetate (M00011)
* Glycolysis, core module involving three-carbon compounds (M00002)
* Gluconeogenesis, oxaloacetate => fructose-6P (M00003)
* Pentose phosphate pathway (Pentose phosphate cycle) (M00004)
* PRPP biosynthesis, ribose-5P => PRPP (M00005)
* Pentose phosphate pathway, oxidative phase, glucose-6P => ribulose-5P (M00006)
* Glycolysis (Embden-Meyerhof pathway), glucose => pyruvate (M00001)
* NAD biosynthesis, aspartate => quinolinate => NAD (M00115)
* Pantothenate biosynthesis, valine/L-aspartate => pantothenate (M00119)
* Pentose phosphate pathway, non-oxidative phase, fructose-6P => ribose-5P (M00007)
* Citrate cycle (TCA cycle, Krebs cycle) (M00009)
* Proline biosynthesis, glutamate => proline (M00015)
* Lysine biosynthesis, succinyl-DAP pathway, aspartate => lysine (M00016)
* Threonine biosynthesis, aspartate => homoserine => threonine (M00018)
* Coenzyme A biosynthesis, pantothenate => CoA (M00120)
* Biotin biosynthesis, pimeloyl-ACP/CoA => biotin (M00123)
* C5 isoprenoid biosynthesis, non-mevalonate pathway (M00096)
* Lycopene biosynthesis, geranylgeranyl-PP => lycopene (M00097)
* Type II polyketide backbone biosynthesis, acyl-CoA + malonyl-CoA => polyketide (M00778)
* Nogalavinone/aklavinone biosynthesis, deoxynogalonate/deoxyaklanonate => nogalavinone/aklavinone (M00781)
* Cytochrome bc1 complex respiratory unit (M00151)
* Cytochrome c oxidase, prokaryotes (M00155)
* UDP-Glc biosynthesis, Glc => UDP-Glc (M00549)
* Glycine cleavage system (M00621)
* Galactose degradation, Leloir pathway, galactose => alpha-D-glucose-1P (M00632)
* UDP-Gal biosynthesis, Gal => UDP-Gal (M00554)
* Dissimilatory nitrate reduction, nitrate => ammonia (M00530)
* Isoleucine biosynthesis, threonine => 2-oxobutanoate => isoleucine (M00570)
* F-type ATPase, prokaryotes and chloroplasts (M00157)
* Phosphate acetyltransferase-acetate kinase pathway, acetyl-CoA => acetate (M00579)
* Leucine biosynthesis, 2-oxoisovalerate => 2-oxoisocaproate (M00432)
* CAM (Crassulacean acid metabolism), dark (M00168)
* Pyruvate oxidation, pyruvate => acetyl-CoA (M00307)
* beta-Oxidation (M00087)
* Phosphatidylethanolamine (PE) biosynthesis, PA => PS => PE (M00093)
* Arginine biosynthesis, ornithine => arginine (M00844)
* Siroheme biosynthesis, glutamyl-tRNA => siroheme (M00846)
* dTDP-L-Rha biosynthesis, Glc-1P => dTDP-L-Rha (M00793)
* Glycogen biosynthesis, glucose-1P => glycogen/starch (M00854)
* Lipoic acid biosynthesis, plants and bacteria, octanoyl-ACP => dihydrolipoyl-E2/H (M00881)
* Pyrimidine deoxyribonucleotide biosynthesis, UDP => dTTP (M00938)
* Proline degradation, proline => glutamate (M00970)
* Proline metabolism (M00972)
* Heme biosynthesis, bacteria, glutamyl-tRNA => coproporphyrin III => heme (M00926)
* UDP-GlcNAc biosynthesis, prokaryotes, Fru-6P => UDP-GlcNAc (M00909)
* Pyridoxal phosphate biosynthesis, R5P + glyceraldehyde-3P + glutamine => pyridoxal-P (M00916)
* Menaquinone biosynthesis, futalosine pathway (M00930)
* UDP-MurNAc biosynthesis, Fru-6P => UDP-MurNAc (M00995)
* Ornithine-ammonia cycle (M00978)
* GDP-Man biosynthesis, Fru-6P => GDP-Man (M01000)

Related pathways
* Glycolysis / Gluconeogenesis; Citrate cycle (TCA cycle); Pentose phosphate pathway; Pentose and glucuronate interconversions; Fructose and mannose metabolism; Galactose metabolism; Ascorbate and aldarate metabolism; Fatty acid biosynthesis; Fatty acid degradation; Ubiquinone and other terpenoid-quinone biosynthesis; Oxidative phosphorylation; Arginine biosynthesis; Purine metabolism; Pyrimidine metabolism; Alanine, aspartate and glutamate metabolism; Tetracycline biosynthesis; Glycine, serine and threonine metabolism; Monobactam biosynthesis; Cysteine and methionine metabolism; Valine, leucine and isoleucine degradation; Valine, leucine and isoleucine biosynthesis; Lysine biosynthesis; Lysine degradation; Penicillin and cephalosporin biosynthesis; Arginine and proline metabolism; Carbapenem biosynthesis; Histidine metabolism; Tyrosine metabolism; Phenylalanine metabolism; Chlorocyclohexane and chlorobenzene degradation; Benzoate degradation; Fluorobenzoate degradation; Tryptophan metabolism; Phenylalanine, tyrosine and tryptophan biosynthesis; Novobiocin biosynthesis; Phenazine biosynthesis; beta-Alanine metabolism; Taurine and hypotaurine metabolism; Selenocompound metabolism; Cyanoamino acid metabolism; D-Amino acid metabolism; Glutathione metabolism; Starch and sucrose metabolism; Other glycan degradation; Other types of O-glycan biosynthesis; Mannose type O-glycan biosynthesis; Amino sugar and nucleotide sugar metabolism; Streptomycin biosynthesis; Polyketide sugar unit biosynthesis; Acarbose and validamycin biosynthesis; Lipopolysaccharide biosynthesis; O-Antigen nucleotide sugar biosynthesis; Peptidoglycan biosynthesis; Teichoic acid biosynthesis; Glycerolipid metabolism; Inositol phosphate metabolism; Glycerophospholipid metabolism; alpha-Linolenic acid metabolism; Sphingolipid metabolism; Pyruvate metabolism; Dioxin degradation; Xylene degradation; Toluene degradation; Chloroalkane and chloroalkene degradation; Naphthalene degradation; Aminobenzoate degradation; Glyoxylate and dicarboxylate metabolism; Propanoate metabolism; Styrene degradation; Butanoate metabolism; C5-Branched dibasic acid metabolism; One carbon pool by folate; Methane metabolism; Carbon fixation by Calvin cycle; Other carbon fixation pathways; Thiamine metabolism; Riboflavin metabolism; Vitamin B6 metabolism; Nicotinate and nicotinamide metabolism; Pantothenate and CoA biosynthesis; Biotin metabolism; Lipoic acid metabolism; Folate biosynthesis; Porphyrin metabolism; Terpenoid backbone biosynthesis; Carotenoid biosynthesis; Pinene, camphor and geraniol degradation; Sesquiterpenoid and triterpenoid biosynthesis; Nitrogen metabolism; Sulfur metabolism; Caprolactam degradation; Degradation of flavonoids; Steroid degradation; Biosynthesis of various plant secondary metabolites; Biosynthesis of unsaturated fatty acids; Biosynthesis of ansamycins; Biosynthesis of vancomycin group antibiotics; Biosynthesis of type II polyketide backbone; Biosynthesis of type II polyketide products; Biosynthesis of enediyne antibiotics
